# Ribosome - Chlamydia trachomatis G/11074
KEGG pathway ctn03010
Organism: Chlamydia trachomatis G/11074 (Prokaryotes > Bacteria > Chlamydiota > Chlamydia)
The steps and any description are KEGG's general ones. This genome's genes are matched to them by orthology.
Class: Genetic Information Processing > Translation

Genes:
  G11074_r04745: 16S ribosomal RNA [K01977]
  G11074_r04747: 16S ribosomal RNA [K01977]
  G11074_r04749: 23S ribosomal RNA [K01980]
  G11074_r04751: 23S ribosomal RNA [K01980]
  G11074_r04741: 5S ribosomal RNA [K01985]
  G11074_r04743: 5S ribosomal RNA [K01985]
  rpsA (G11074_00505): 30S ribosomal protein S1 [K02945]
  rpsB (G11074_03590): 30S ribosomal protein S2 [K02967]
  rpsC (G11074_02745): 30S ribosomal protein S3 [K02982]
  rpsD (G11074_03290): 30S ribosomal protein S4 [K02986]
  rpsE (G11074_02695): 30S ribosomal protein S5 [K02988]
  rpsF (G11074_04240): 30S ribosomal protein S6 [K02990]
  G11074_02275: 30S ribosomal protein S7 [K02992]
  rpsH (G11074_02710): 30S ribosomal protein S8 [K02994]
  rpsI (G11074_00650): 30S ribosomal protein S9 [K02996]
  rpsJ (G11074_02265): 30S ribosomal protein S10 [K02946]
  G11074_02675: 30S ribosomal protein S11 [K02948]
  rpsL (G11074_02280): 30S ribosomal protein S12 [K02950]
  rpsM (G11074_02680): 30S ribosomal protein S13 [K02952]
  rpsN (G11074_04160): 30S ribosomal protein S14 [K02954]
  rpsO (G11074_04480): 30S ribosomal protein S15 [K02956]
  rpsP (G11074_00140): 30S ribosomal protein S16 [K02959]
  rpsQ (G11074_02730): 30S ribosomal protein S17 [K02961]
  rpsR (G11074_04245): 30S ribosomal protein S18 [K02963]
  rpsS (G11074_02755): 30S ribosomal protein S19 [K02965]
  rpsT (G11074_03240): 30S ribosomal protein S20 [K02968]
  rpsU (G11074_01760): 30S ribosomal protein S21 [K02970]
  rplA (G11074_01625): 50S ribosomal protein L1 [K02863]
  rplB (G11074_02760): 50S ribosomal protein L2 [K02886]
  rplC (G11074_02775): 50S ribosomal protein L3 [K02906]
  rplD (G11074_02770): 50S ribosomal protein L4 [K02926]
  rplE (G11074_02715): 50S ribosomal protein L5 [K02931]
  rplF (G11074_02705): 50S ribosomal protein L6 [K02933]
  rplI (G11074_04250): 50S ribosomal protein L9 [K02939]
  rplJ (G11074_01620): 50S ribosomal protein L10 [K02864]
  rplK (G11074_01630): 50S ribosomal protein L11 [K02867]
  rplL (G11074_01615): 50S ribosomal protein L7/L12 [K02935]
  rplM (G11074_00645): 50S ribosomal protein L13 [K02871]
  rplN (G11074_02725): 50S ribosomal protein L14 [K02874]
  rplO (G11074_02690): 50S ribosomal protein L15 [K02876]
  rplP (G11074_02740): 50S ribosomal protein L16 [K02878]
  rplQ (G11074_02665): 50S ribosomal protein L17 [K02879]
  rplR (G11074_02700): 50S ribosomal protein L18 [K02881]
  rplS (G11074_00150): 50S ribosomal protein L19 [K02884]
  rplT (G11074_04435): 50S ribosomal protein L20 [K02887]
  rplU (G11074_02170): 50S ribosomal protein L21 [K02888]
  rplV (G11074_02750): 50S ribosomal protein L22 [K02890]
  rplW (G11074_02765): 50S ribosomal protein L23 [K02892]
  rplX (G11074_02720): 50S ribosomal protein L24 [K02895]
  G11074_04230: 50S ribosomal protein L25/general stress protein Ctc [K02897]
  rpmA (G11074_02165): 50S ribosomal protein L27 [K02899]
  rpmB (G11074_00445): 50S ribosomal protein L28 [K02902]
  G11074_02735: 50S ribosomal protein L29 [K02904]
  rpmE2 (G11074_00120): 50S ribosomal protein L31 type B [K02909]
  rpmF (G11074_04290): 50S ribosomal protein L32 [K02911]
  rpmG (G11074_00775): 50S ribosomal protein L33 [K02913]
  rpmI (G11074_04430): 50S ribosomal protein L35 [K02916]
  rpmJ (G11074_04155): 50S ribosomal protein L36 [K02919]
